Pentose phosphate pathway in an organism or community that the file does not name
Subsystem of S90_minglc_871_04-11-2021 (andreas-wagner-uzh/community-assembly-2022), a genome-scale metabolic model of an organism or community that the file does not name. It holds 8 reactions.
The model file names no subsystems; reactions are grouped by the subsystem or pathway that their identifiers have in BiGG, VMH, KEGG or MetaCyc, so a group may be only a fragment of its pathway.

reaction | equation | compartment | EC | gene rule | PMID
beta-D-Glucose-6-phosphate:NADP+ 1-oxoreductase | NADP + beta-D-Glucose 6-phosphate -> NADPH + H+ + 6pgl | cytosol | - | - | -
D-gluconate hydro-lyase | glcn -> H2O + 2ddglcn | cytosol | - | - | -
2-dehydro-3-deoxy-D-gluconate D-glyceraldehyde-lyase (pyruvate-forming) | 2ddglcn <-> Pyruvate + glyald | cytosol | - | - | -
Sedoheptulose-7-phosphate:D-glyceraldehyde-3-phosphate | Glyceraldehyde3-phosphate + s7p -> ribose-5-phosphate + D-Xylulose5-phosphate | cytosol | - | - | -
D-Ribose 1,5-phosphomutase | ribose-5-phosphate -> Ribose 1-phosphate | cytosol | - | - | -
Sedoheptulose-7-phosphate:D-glyceraldehyde-3-phosphate | Glyceraldehyde3-phosphate + s7p <-> D-fructose-6-phosphate + D-Erythrose4-phosphate | cytosol | - | - | -
beta-D-Glucose:oxygen 1-oxidoreductase | O2 + beta-D-Glucose -> H2O2 + Gluconolactone | cytosol | - | - | -
2-amino-2-deoxy-D-gluconate ammonia-lyase | Glucosaminate -> NH3 + 2ddglcn | cytosol | - | - | -